# Phenylalanine, tyrosine and tryptophan biosynthesis - Wolbachia endosymbiont of Folsomia candida
KEGG pathway weo00400
Organism: Wolbachia endosymbiont of Folsomia candida (Prokaryotes > Bacteria > Alphaproteobacteria > Wolbachia)
Derived from the reference map by orthology, which does not show that the pathway is active here.
Class: Metabolism > Amino acid metabolism

[Reactions]
  Phenylpyruvate <=> L-Phenylalanine. L-Phenylalanine + 2-Oxoglutarate <=> Phenylpyruvate + L-Glutamate (R00694, EC 2.6.1.1). Catalysed by aspartate aminotransferase: ASM33_03065.
  3-(4-Hydroxyphenyl)pyruvate <=> L-Tyrosine. L-Tyrosine + 2-Oxoglutarate <=> 3-(4-Hydroxyphenyl)pyruvate + L-Glutamate (R00734, EC 2.6.1.1). Catalysed by aspartate aminotransferase: ASM33_03065.
